EMBL GEMs Brevundimonas bacteroides DSM 4726: Threonine and Lysine Metabolism
Organism: Brevundimonas bacteroides DSM 4726
12 reactions and 14 genes.
The model file names no subsystems; reactions are grouped by the subsystem or pathway that their identifiers have in BiGG, VMH, KEGG or MetaCyc, so a group may be only a fragment of its pathway.

1. Aspartate-semialdehyde dehydrogenase, EC 1.2.1.11
   L-Aspartate 4-semialdehyde + NADP+ + Phosphate ⇌ 4-Phospho-L-aspartate + H+ + NADPH  (cytosol)
   Genes: WP_029414863.1

2. Aspartate kinase, EC 2.7.2.4
   L-Aspartate + ATP ⇌ 4-Phospho-L-aspartate + ADP  (cytosol)
   Genes: WP_029418015.1

3. L-allo-threonine dehydrogenase, EC 1.1.1.381
   L-Allo-threonine + NADP+ ⇌ L-2-Amino-3-oxobutanoate + H+ + NADPH  (cytosol)
   Genes: WP_029416872.1 or WP_029417235.1

4. Dihydrodipicolinate synthase
   L-Aspartate 4-semialdehyde + Pyruvate → 2,3-Dihydrodipicolinate + H+ + 2 H2O  (cytosol)
   Genes: WP_029415530.1

5. Dihydrodipicolinate reductase (NADPH), EC 1.3.1.26
   2,3-Dihydrodipicolinate + H+ + NADPH → NADP+ + 2,3,4,5-Tetrahydrodipicolinate  (cytosol)
   Genes: WP_029417611.1

6. Tetrahydrodipicolinate succinylase, EC 2.3.1.117
   H2O + Succinyl-CoA + 2,3,4,5-Tetrahydrodipicolinate → CoA + N-Succinyl-2-L-amino-6-oxoheptanedioate  (cytosol)
   Genes: WP_029414943.1 or WP_029416672.1

7. Succinyldiaminopimelate transaminase, EC 2.6.1.17
   2-Oxoglutarate + N-Succinyl-LL-2,6-diaminoheptanedioate ⇌ L-Glutamate + N-Succinyl-2-L-amino-6-oxoheptanedioate  (cytosol)
   Genes: WP_029417210.1

8. Homoserine kinase, EC 2.7.1.39
   ATP + L-Homoserine → ADP + H+ + O-Phospho-L-homoserine  (cytosol)
   Genes: WP_029415968.1

9. Threonine synthase, EC 4.2.3.1
   H2O + O-Phospho-L-homoserine → Phosphate + L-Threonine  (cytosol)
   Genes: WP_029415967.1

10. Succinyl-diaminopimelate desuccinylase, EC 3.5.1.18
   H2O + N-Succinyl-LL-2,6-diaminoheptanedioate → LL-2,6-Diaminoheptanedioate + Succinate  (cytosol)
   Genes: WP_029417225.1

11. Diaminopimelate epimerase, EC 5.1.1.7
   LL-2,6-Diaminoheptanedioate ⇌ Meso-2,6-Diaminoheptanedioate  (cytosol)
   Genes: WP_029414854.1

12. Diaminopimelate decarboxylase, EC 4.1.1.20
   Meso-2,6-Diaminoheptanedioate + H+ → CO2 + L-Lysine  (cytosol)
   Genes: WP_029415877.1